One subsystem of 168.12 (emmamglass/Bacterial_Pathogens_GENRE_Database), a genome-scale metabolic model of Treponema pallidum subsp. pertenue: 39 reactions.
The model file names no subsystems; reactions are grouped by the subsystem or pathway that their identifiers have in BiGG, VMH, KEGG or MetaCyc, so a group may be only a fragment of its pathway.

1. fatty acid peroxisomal transport
   hexacosanoate [extracellular] <-> hexacosanoate [cytosol]

2. deoxyinosine transport via diffusion (extracellular to periplasm)
   Deoxyinosine [extracellular] <-> Deoxyinosine [cytosol]

3. electrogenic potassium:proton antiport
   2 H+ [extracellular] + K+ [extracellular] <-> 2 H+ [cytosol] + K+ [cytosol]

4. Light_rxn_1
   2 NADPH [cytosol] + O2 [cytosol] + 14 H+ [cytosol] -> 2 H2O [extracellular] + 2 NADP [cytosol] + 12 H+ [extracellular]

5. phosphatidylethanolamine vacuolar transport, yeast-specific
   Phosphatidylethanolamine [extracellular] <-> Phosphatidylethanolamine [cytosol]

6. Sulfite Reductase (methylmenaquinone)
   Sulfite [extracellular] + 3 methymenaquinol 7 [extracellular] <-> 3 methylmenaquinone 7 [cytosol] + 3 H2O [cytosol] + H2S [cytosol]

7. Co(III) Reductase: S. oneidensis
   2 Co3+ [extracellular] + methymenaquinol 7 [extracellular] <-> 2 Co2+ [cytosol] + 2 H+ [cytosol] + methylmenaquinone 7 [cytosol]

8. cobalt (Co+2) transport via diffusion (extracellular to periplasm)
   Co2+ [extracellular] <-> Co2+ [cytosol]

9. Dipeptide transport (met-ala)
   L-met-L-ala [extracellular] <-> L-met-L-ala [cytosol]

10. Chloride/Proton Antiport
   2 Cl- [extracellular] + H+ [extracellular] <-> 2 Cl- [cytosol] + H+ [cytosol]

11. Cotransport of L-histidine and H+
   2 L-Histidine [extracellular] + 2 H+ [extracellular] <-> 2 H+ [cytosol] + 2 L-Histidine [cytosol]

12. Intracellular_FADH2_transport
   FADH2 [extracellular] <-> FADH2 [cytosol]

13. 3Mop Reversible Trasport
   3MOP [extracellular] <-> 3MOP [cytosol]

14. Transport of dethiobiotin, mitochondrial
   Dethiobiotin [extracellular] <-> Dethiobiotin [cytosol]

15. ATP-dependent permease AUS1
   Episterol [extracellular] <-> Episterol [cytosol]

16. Mitochondrial thiamine pyrophosphate carrier 1
   TPP [extracellular] <-> TPP [cytosol]

17. manganese transport in via proton symport, EC 2.A.55.-.-
   Mn2+ [extracellular] + H+ [extracellular] <-> Mn2+ [cytosol] + H+ [cytosol]

18. 3-methyl-2-oxobutanoate transport, diffusion, mitochondrial
   3-Methyl-2-oxobutanoate [extracellular] <-> 3-Methyl-2-oxobutanoate [cytosol]

19. calcium transport in/out via proton antiporter, EC 2.A.19.-.-
   Ca2+ [extracellular] + H+ [extracellular] <-> Ca2+ [cytosol] + H+ [cytosol]

20. magnesium (Mg+2) transport in/out via proton antiport (periplasm)
   2 H+ [extracellular] + Mg [extracellular] <-> 2 H+ [cytosol] + Mg [cytosol]

21. -
   L-Glutamate [extracellular] + L-Proline [extracellular] <-> L-Glutamate [cytosol] + L-Proline [cytosol]

22. aspartate-glutamate peroxisomal shuttle
   L-Glutamate [extracellular] + L-Aspartate [extracellular] <-> L-Glutamate [cytosol] + L-Aspartate [cytosol]

23. Cotransport of L-serine and H+
   2 L-Serine [extracellular] + 2 H+ [extracellular] <-> 2 L-Serine [cytosol] + 2 H+ [cytosol]

24. L-tyrosine reversible transport via proton symport (periplasm), EC 2.A.3.1.-
   H+ [extracellular] + L-Tyrosine [extracellular] <-> H+ [cytosol] + L-Tyrosine [cytosol]

25. Cotransport of L-alanine and H+
   2 L-Alanine [extracellular] + 2 H+ [extracellular] <-> 2 L-Alanine [cytosol] + 2 H+ [cytosol]

26. L-Valine Transport In Via Sodium Symport
   L-Valine [extracellular] + Na+ [extracellular] <-> L-Valine [cytosol] + Na+ [cytosol]

27. L-Isoleucine Transport In Via Sodium Symport
   L-Isoleucine [extracellular] + Na+ [extracellular] <-> L-Isoleucine [cytosol] + Na+ [cytosol]

28. L-threonine  via sodium symport (periplasm)
   L-Threonine [extracellular] + Na+ [extracellular] <-> L-Threonine [cytosol] + Na+ [cytosol]

29. Cotransport of L-leucine and H+
   2 H+ [extracellular] + 2 L-Leucine [extracellular] <-> 2 H+ [cytosol] + 2 L-Leucine [cytosol]

30. Trans-Rxnbwi-115362.Ce.Maizeexp.Asn_Asn
   L-Asparagine [extracellular] <-> L-Asparagine [cytosol]

31. -
   Campesterol [extracellular] <-> Campesterol [cytosol]

32. Cotransport of L-phenylalanine and H+
   2 L-Phenylalanine [extracellular] + 2 H+ [extracellular] <-> 2 L-Phenylalanine [cytosol] + 2 H+ [cytosol]

33. Cotransport of L-methionine and H+
   2 L-Methionine [extracellular] + 2 H+ [extracellular] <-> 2 L-Methionine [cytosol] + 2 H+ [cytosol]

34. Cotransport of L-glycine and H+
   2 Glycine [extracellular] + 2 H+ [extracellular] <-> 2 Glycine [cytosol] + 2 H+ [cytosol]

35. Cotransport of L-cysteine and H+
   2 H+ [extracellular] + 2 L-Cysteine [extracellular] <-> 2 H+ [cytosol] + 2 L-Cysteine [cytosol]

36. L-Lysine Transport Out Via Proton Antiport Reversible
   L-Lysine [extracellular] + H+ [extracellular] <-> L-Lysine [cytosol] + H+ [cytosol]

37. D-Glucose Transport Via Pep:Pyr Pts
   D-Glucose [extracellular] + Phosphoenolpyruvate [cytosol] -> Pyruvate [cytosol] + D-glucose-6-phosphate [cytosol]

38. Trans-Rxnbwi-115637.Ce.Maizeexp.Trp_Trp, EC 2.A.3.1.-
   L-Tryptophan [extracellular] + H+ [extracellular] <-> L-Tryptophan [cytosol] + H+ [cytosol]

39. sodium independent glutamine/arginine exchange
   L-Arginine [extracellular] + L-Glutamine [extracellular] <-> L-Arginine [cytosol] + L-Glutamine [cytosol]

Subsystem: Transport